Phenylalanine, tyrosine and tryptophan biosynthesis in Flavobacterium indicum (strain DSM 17447 / CIP 109464 / GPTSA100-9)
Subsystem of Path2Models BMID000000141683, a genome-scale metabolic model of Flavobacterium indicum (strain DSM 17447 / CIP 109464 / GPTSA100-9). It holds 27 reactions and 19 genes.
The model assigns no subsystems; reactions are grouped by the KEGG pathway of their KEGG reaction, so a group may be only a fragment of its pathway. Arrows are two-way because the pipeline did not curate directions.

1. L-serine hydro-lyase [adding 1-C-(indol-3-yl)glycerol 3-phosphate; L-tryptophan and glyceraldehyde-3-phosphate-forming], EC 4.2.1.20
   H2O + D-glyceraldehyde 3-phosphate + L-tryptophan zwitterion <=> L-serine + (1S,2R)-1-C-(indol-3-yl)glycerol 3-phosphate(2-)  (intracellular)
   Genes: KQS_07255 or KQS_07260

2. (1S,2R)-1-C-(indol-3-yl)glycerol 3-phosphate D-glyceraldehyde-3-phosphate-lyase, EC 4.1.2.8, 4.2.1.20
   indole + D-glyceraldehyde 3-phosphate <=> (1S,2R)-1-C-(indol-3-yl)glycerol 3-phosphate(2-)  (intracellular)
   Genes: KQS_07255

3. 1-(2-Carboxyphenylamino)-1-deoxy-D-ribulose-5-phosphate carboxy-lyase(cyclizing), EC 4.1.1.48
   H(+) + 1-(2-carboxylatophenylamino)-1-deoxy-D-ribulose 5-phosphate(3-) <=> CO(2) + H2O + (1S,2R)-1-C-(indol-3-yl)glycerol 3-phosphate(2-)  (intracellular)
   Genes: KQS_07270

4. prephenate hydro-lyase (decarboxylating; phenylpyruvate-forming), EC 1.3.1.12, 4.2.1.51, 4.2.1.91
   H(+) + prephenate <=> CO(2) + H2O + keto-phenylpyruvate  (intracellular)
   Genes: KQS_02525

5. L-arogenate hydro-lyase (decarboxylating; L-phenylalanine-forming), EC 4.2.1.51, 4.2.1.91
   H(+) + L-arogenate(1-) <=> CO(2) + H2O + L-phenylalanine  (intracellular)
   Genes: KQS_02525

6. L-Phenylalanine:2-oxoglutarate aminotransferase, EC 2.6.1.1, 2.6.1.24, 2.6.1.42, 2.6.1.5, 2.6.1.57, 2.6.1.58, 2.6.1.60, 2.6.1.7, 2.6.1.9
   2-oxoglutarate + L-phenylalanine <=> keto-phenylpyruvate + L-glutamate  (intracellular)
   Genes: KQS_06980 or KQS_08725 or KQS_11880

7. L-tyrosine:2-oxoglutarate aminotransferase, EC 2.6.1.1, 2.6.1.5, 2.6.1.57, 2.6.1.9
   2-oxoglutarate + L-tyrosine zwitterion <=> 3-(4-hydroxyphenyl)pyruvate + L-glutamate  (intracellular)
   Genes: KQS_08725 or KQS_11880 or KQS_06980

8. L-Tyrosine:oxygen oxidoreductase (deaminating), EC 1.4.3.2
   H(+) + H2O + dioxygen + L-tyrosine zwitterion <=> H(+) + NH4(+) + 3-(4-hydroxyphenyl)pyruvate + hydrogen peroxide  (intracellular)
   Genes: KQS_06980 or KQS_08725 or KQS_11880

9. L-tyrosine:pyruvate aminotransferase, EC 2.6.1.58
   pyruvate + L-tyrosine zwitterion <=> 3-(4-hydroxyphenyl)pyruvate + L-alanine zwitterion  (intracellular)
   Genes: KQS_06980 or KQS_08725 or KQS_11880

10. L-phenylalanine:pyruvate aminotransferase, EC 2.6.1.58
   pyruvate + L-phenylalanine <=> keto-phenylpyruvate + L-alanine zwitterion  (intracellular)
   Genes: KQS_06980 or KQS_08725 or KQS_11880

11. L-phenylalanine:NAD+ oxidoreductase (deaminating), EC 1.4.1.20, 1.4.1.9
   H2O + NAD(+) + L-phenylalanine <=> H(+) + NADH(2-) + NH4(+) + keto-phenylpyruvate  (intracellular)
   Genes: KQS_06980 or KQS_08725 or KQS_11880

12. shikimate:NAD+ 3-oxidoreductase, EC 1.1.1.-, 1.1.1.25, 1.1.1.282
   H(+) + NADH(2-) + 3-Dehydroshikimate <=> shikimate + NAD(+)  (intracellular)
   Genes: KQS_05150

13. ATP:shikimate 3-phosphotransferase, EC 2.7.1.71
   H(+) + 3-phosphoshikimate + ADP <=> ATP + shikimate  (intracellular)
   Genes: KQS_04675

14. Shikimate:NADP+ 3-oxidoreductase, EC 1.1.1.25, 1.1.1.282
   H(+) + NADPH + 3-Dehydroshikimate <=> NADP(+) + shikimate  (intracellular)
   Genes: KQS_05150

15. Shikimate:pyrroloquinoline-quinone 3-oxidoreductase, EC 1.1.5.8, 1.1.99.25
   3-Dehydroshikimate + pyrroloquinoline quinol(3-) <=> pyrroloquinoline quinone + shikimate  (intracellular)
   Genes: KQS_05150

16. chorismate pyruvate-lyase (amino-accepting; anthranilate-forming), EC 4.1.3.27
   H(+) + anthranilate + H2O + pyruvate <=> NH4(+) + chorismate(2-)  (intracellular)
   Genes: KQS_07280 or KQS_07285

17. 5-O-(1-Carboxyvinyl)-3-phosphoshikimate phosphate-lyase (chorismate-forming), EC 4.2.3.5
   chorismate(2-) + phosphate <=> 5-O-(1-carboxylatovinyl)-3-phosphonatoshikimate  (intracellular)
   Genes: KQS_07090

18. Phosphoenolpyruvate:3-phosphoshikimate 5-O-(1-carboxyvinyl)-transferase, EC 2.5.1.19
   3-phosphoshikimate + phosphoenolpyruvate <=> 5-O-(1-carboxylatovinyl)-3-phosphonatoshikimate + phosphate  (intracellular)
   Genes: KQS_02570

19. Chorismate pyruvate-lyase (amino-accepting), EC 4.1.3.27
   H(+) + anthranilate + pyruvate + L-glutamate <=> chorismate(2-) + L-glutamine zwitterion  (intracellular)
   Genes: KQS_07280 or KQS_07285

20. Chorismate pyruvatemutase, EC 5.4.99.5
   chorismate(2-) <=> prephenate  (intracellular)
   Genes: KQS_02530

21. L-Phenylalanine:oxygen oxidoreductase (deaminating), EC 1.4.3.2
   H2O + dioxygen + L-phenylalanine <=> NH4(+) + keto-phenylpyruvate + hydrogen peroxide  (intracellular)
   Genes: KQS_06980 or KQS_08725 or KQS_11880

22. L-Phenylalanine,tetrahydrobiopterin:oxygen oxidoreductase (4-hydroxylating), EC 1.14.16.1
   5,6,7,8-tetrahydrobiopterin + dioxygen + L-phenylalanine <=> H2O + D-erythro-7,8-dihydrobiopterin + L-tyrosine zwitterion  (intracellular)
   Genes: KQS_10995

23. L-serine hydro-lyase (adding indole; L-tryptophan-forming), EC 4.2.1.122, 4.2.1.20
   H2O + L-tryptophan zwitterion <=> indole + L-serine  (intracellular)
   Genes: KQS_07260 or KQS_07255

24. N-(5-Phospho-D-ribosyl)anthranilate:pyrophosphate phosphoribosyl-transferase, EC 2.4.2.18
   anthranilate + 5-phosphoribosyl diphosphate <=> diphosphate(3-) + N-(5-phosphonato-beta-D-ribosyl)anthranilate  (intracellular)
   Genes: KQS_07275

25. N-(5-Phospho-beta-D-ribosyl)anthranilate ketol-isomerase, EC 5.3.1.24
   N-(5-phosphonato-beta-D-ribosyl)anthranilate <=> 1-(2-carboxylatophenylamino)-1-deoxy-D-ribulose 5-phosphate(3-)  (intracellular)
   Genes: KQS_07265

26. 3-Dehydroquinate hydro-lyase, EC 4.2.1.10
   H2O + 3-Dehydroshikimate <=> (-)-3-dehydroquinate  (intracellular)
   Genes: KQS_10880

27. 2-Dehydro-3-deoxy-D-arabino-heptonate 7-phosphate phosphate-lyase (cyclyzing), EC 4.2.3.4, 4.6.1.3
   (-)-3-dehydroquinate + phosphate <=> 7-phospho-2-dehydro-3-deoxy-D-arabino-heptonate  (intracellular)
   Genes: KQS_06780

Genes: KQS_07255, KQS_07260, KQS_08725, KQS_11880, KQS_06980, KQS_10995, KQS_07090, KQS_07270, KQS_07265, KQS_07275, KQS_07280, KQS_07285, KQS_02530, KQS_02525, KQS_02570, KQS_04675, KQS_05150, KQS_10880, KQS_06780